A KEGG organism pathway
Organism: Enterobacter sp. AN-K1 (Prokaryotes > Bacteria > Enterobacteria > Enterobacter)
Derived from the reference map by orthology, which does not show that the pathway is active here.

[Genes]
pnp (LOC22_07915): polyribonucleotide nucleotidyltransferase [K00962; EC 2.7.7.8]
ruvC (LOC22_01345): crossover junction endodeoxyribonuclease RuvC [K01159; EC 3.1.21.10]
dnaB (LOC22_12395): replicative DNA helicase [K02314; EC 5.6.2.3]
LOC22_22110: AAA family ATPase [K02314; EC 5.6.2.3]
dnaC (LOC22_13840): DNA replication protein DnaC [K02315]
dnaG (LOC22_07450): DNA primase [K02316; EC 2.7.7.101]
dnaT (LOC22_13845): DNA replication protein DnaT [K02317]
polA (LOC22_10490): DNA polymerase I [K02335; EC 2.7.7.7]
dnaE (LOC22_14955): DNA polymerase III subunit alpha [K02337; EC 2.7.7.7]
dnaN (LOC22_10785): DNA polymerase III subunit beta [K02338; EC 2.7.7.7]
holC (LOC22_08165): DNA polymerase III subunit chi [K02339; EC 2.7.7.7]
holA (LOC22_16845): DNA polymerase III subunit delta [K02340; EC 2.7.7.7]
holB (LOC22_19010): DNA polymerase III subunit delta' [K02341; EC 2.7.7.7]
dnaQ (LOC22_15115): DNA polymerase III subunit epsilon [K02342; EC 2.7.7.7]
dnaX (LOC22_16025): DNA polymerase III subunit gamma/tau [K02343; EC 2.7.7.7]
LOC22_13925: DNA polymerase III subunit psi [K02344; EC 2.7.7.7]
LOC22_01255: DNA polymerase III subunit theta [K02345; EC 2.7.7.7]
priB (LOC22_13045): primosomal replication protein N [K02686]
ssb1 (LOC22_12430): single-strand DNA-binding protein [K03111]
LOC22_19350: DNA topoisomerase III [K03169; EC 5.6.2.1]
sbcC (LOC22_15520): DNA repair protein SbcC/Rad50 [K03546]
sbcD (LOC22_15525): DNA repair protein SbcD/Mre11 [K03547]
ruvB (LOC22_01335): Holliday junction branch migration DNA helicase RuvB [K03551; EC 5.6.2.4]
recA (LOC22_05720): recombination protein RecA [K03553]
recX (LOC22_05715): regulatory protein [K03565]
recD (LOC22_06245): exodeoxyribonuclease V subunit alpha [K03581; EC 3.1.11.5]
recB (LOC22_06250): exodeoxyribonuclease V subunit beta [K03582; EC 3.1.11.5]
recC (LOC22_06260): exodeoxyribonuclease V subunit gamma [K03583; EC 3.1.11.5]
recO (LOC22_04580): DNA repair protein RecO (recombination protein O) [K03584]
recF (LOC22_10790): DNA replication and repair protein RecF [K03629]
recN (LOC22_05370): DNA repair protein RecN (Recombination protein N) [K03631]
recQ (LOC22_11815): ATP-dependent DNA helicase RecQ [K03654; EC 5.6.2.4]
recG (LOC22_11370): ATP-dependent DNA helicase RecG [K03655; EC 5.6.2.4]
uvrD (LOC22_11785): DNA helicase II [K03657; EC 5.6.2.4]
priA (LOC22_10105): primosomal protein N' [K04066; EC 5.6.2.4]
priC (LOC22_16010): primosomal replication protein N'' [K04067]
recR (LOC22_16035): recombination protein RecR [K06187]
recJ (LOC22_06595): single-stranded-DNA-specific exonuclease RecJ [K07462; EC 3.1.-.-]

The pathway described above: Homologous recombination - Enterobacter sp. AN-K1
KEGG pathway enk03440
Class: Genetic Information Processing > Replication and repair
